pol1_transposed_filled_constrained (YahyaFarooqi/AntiGEM): Purine and Pyrimidine Biosynthesis
Organism: Bacillus subtilis subsp. subtilis str. 168
15 reactions and 14 genes.
The model file names no subsystems; reactions are grouped by the subsystem or pathway that their identifiers have in BiGG, VMH, KEGG or MetaCyc, so a group may be only a fragment of its pathway.

1. Aspartate carbamoyltransferase, EC 2.1.3.2
   L-Aspartate + Carbamoyl phosphate => N-Carbamoyl-L-aspartate + H+ + Phosphate  (cytosol)
   Genes: pyrB [BSU15490]
   Rhea 20015, 20014; KEGG R01397; MetaNetX MNXR96080

2. Dihydroorotase, EC 3.5.2.3
   (S)-Dihydroorotate + H2O <=> N-Carbamoyl-L-aspartate + H+  (cytosol)
   Genes: pyrC [BSU15500]
   Rhea 24296, 24298; KEGG R01993; MetaNetX MNXR97428

3. Dihydoorotic acid dehydrogenase  irreversible, EC 1.3.99.11
   (S)-Dihydroorotate + O2 <=> Hydrogen peroxide + Orotate  (cytosol)
   Genes: pyrK [BSU15530] and pyrD [BSU15540]
   Rhea 15444, 15442; MetaNetX MNXR97426

4. Orotate phosphoribosyltransferase, EC 2.4.2.10
   Orotidine 5'-phosphate + Diphosphate <=> Orotate + 5-Phospho-alpha-D-ribose 1-diphosphate  (cytosol)
   Genes: pyrE [BSU15560]
   Rhea 10381, 10383; KEGG R01870; MetaNetX MNXR102231

5. Glutamine phosphoribosyldiphosphate amidotransferase, EC 2.4.2.14
   L-Glutamine + H2O + 5-Phospho-alpha-D-ribose 1-diphosphate => L-Glutamate + Diphosphate + 5-Phospho-beta-D-ribosylamine  (cytosol)
   Genes: purF [BSU06490]
   Rhea 14905, 14908; KEGG R01072; MetaNetX MNXR100287

6. Phosphoribosylglycinamide synthase, EC 6.3.4.13
   ATP + Glycine + 5-Phospho-beta-D-ribosylamine => ADP + N1-(5-Phospho-D-ribosyl)glycinamide + H+ + Phosphate  (cytosol)
   Genes: purD [BSU06530]
   KEGG R04144; MetaNetX MNXR103139

7. Phosphoribosylglycinamide formyltransferase, EC 2.1.2.2
   10-Formyltetrahydrofolate + N1-(5-Phospho-D-ribosyl)glycinamide => N2-Formyl-N1-(5-phospho-D-ribosyl)glycinamide + H+ + 5,6,7,8-Tetrahydrofolate  (cytosol)
   Genes: purN [BSU06510]
   Rhea 15053, 15054; KEGG R04325; MetaNetX MNXR99623

8. Phosphoribosylaminoimidazolecarboxamide formyltransferase, EC 2.1.2.3
   10-Formyltetrahydrofolate + 5-Amino-1-(5-Phospho-D-ribosyl)imidazole-4-carboxamide <=> 5-Formamido-1-(5-phospho-D-ribosyl)imidazole-4-carboxamide + 5,6,7,8-Tetrahydrofolate  (cytosol)
   Genes: purH [BSU06520]
   Rhea 22192, 22193; KEGG R04560; MetaNetX MNXR95639

9. IMP cyclohydrolase, EC 2.1.2.3, 3.5.4.10
   5-Formamido-1-(5-phospho-D-ribosyl)imidazole-4-carboxamide => H2O + IMP  (cytosol)
   Genes: purH [BSU06520]
   Rhea 18446, 18445; KEGG R01127; MetaNetX MNXR100783

10. Adenylosuccinate synthase, EC 6.3.4.4
   L-Aspartate + GTP + IMP => N6-(1,2-Dicarboxyethyl)-AMP + GDP + 2 H+ + Phosphate  (cytosol)
   Genes: purA [BSU40420]
   Rhea 15755, 15756; KEGG R01135; MetaNetX MNXR95495

11. Adenylsuccinate lyase, EC 4.3.2.2
   N6-(1,2-Dicarboxyethyl)-AMP <=> AMP + Fumarate  (cytosol)
   Genes: purB [BSU06440]
   Rhea 16854, 16853; KEGG R01083; MetaNetX MNXR95493

12. Adenylosuccinate lyase, EC 4.3.2.2
   (S)-2-[5-Amino-1-(5-phospho-D-ribosyl)imidazole-4-carboxamido]succinate <=> 5-Amino-1-(5-Phospho-D-ribosyl)imidazole-4-carboxamide + Fumarate  (cytosol)
   Genes: purB [BSU06440]
   Rhea 23920, 23923; KEGG R04559; MetaNetX MNXR108966

13. GMP synthase, EC 6.3.5.2
   ATP + L-Glutamine + H2O + Xanthosine 5'-phosphate => AMP + L-Glutamate + GMP + 2 H+ + Diphosphate  (cytosol)
   Genes: guaA [BSU06360]
   Rhea 11680, 11682; KEGG R01231; MetaNetX MNXR100384

14. Phosphoribosylaminoimidazolesuccinocarboxamide synthase, EC 6.3.2.6
   5-amino-1-(5-phospho-D-ribosyl)imidazole-4-carboxylate + L-Aspartate + ATP <=> (S)-2-[5-Amino-1-(5-phospho-D-ribosyl)imidazole-4-carboxamido]succinate + ADP + H+ + Phosphate  (cytosol)
   Genes: purC [BSU06450]
   Rhea 22631, 22628; KEGG R04591; MetaNetX MNXR108987

15. Orotidine-5'-phosphate decarboxylase, EC 4.1.1.23
   H+ + Orotidine 5'-phosphate => CO2 + UMP  (cytosol)
   Genes: pyrF [BSU15550]
   Rhea 11597, 11599; KEGG R00965; MetaNetX MNXR102190

Genes: purB, purA, purH, pyrB, pyrC, pyrK, pyrD, purF, purN, guaA, purD, purC, pyrF, pyrE